Biosynthesis of secondary metabolites - Planctomicrobium limosum
KEGG pathway plio01110
Organism: Planctomicrobium limosum (Prokaryotes > Bacteria > Planctomycetota > Planctomicrobium)
Genes are placed on KEGG's reference pathway by orthology. The organism may not use every step.
Only part of this genome's gene assignments is listed here.
Class: Pathway map

[Reactions]
* Menaquinone <=> Menaquinol. Menaquinone + H+ + NADH <=> Menaquinol + NAD+ (R02964, EC 1.6.5.2). Catalysed by NAD(P)H dehydrogenase (quinone): wrbA (SH527x_002058).
* Phylloquinol <=> Phylloquinone. Phylloquinone + NADH + H+ <=> Phylloquinol + NAD+ (R03816, EC 1.6.5.2). Catalysed by NAD(P)H dehydrogenase (quinone): wrbA.
* L-Serine <=> Pyruvate. L-Serine <=> Pyruvate + Ammonia (R00220, EC 4.3.1.19). Catalysed by threonine dehydratase: ilvA (SH527x_000925).
* L-Threonine <=> 2-Oxobutanoate. L-Threonine <=> 2-Oxobutanoate + Ammonia (R00996, EC 4.3.1.19). Catalysed by threonine dehydratase: ilvA.
